4-methylcatechol degradation (ortho cleavage) in an organism or community that the file does not name
Subsystem of Oscillatoria-nigro-viridis (paromita98/RECONSTRUCTION-OF-GENOME-SCALE-METABOLIC-MODEL), a genome-scale metabolic model of an organism or community that the file does not name. It holds 11 reactions.

- 2-Chloro-5-oxo-2,5-dihydrofuran-2-acetate ⇌ H+ + 3-Chloro-cis,cis-muconate in the cytosol. 2-Chloro-2,5-dihydro-5-oxofuran-2-acetate lyase (decyclizing) (EC 5.5.1.7), no gene assigned.
- 3-Chloro-cis,cis-muconate ⇌ 4-Carboxymethylenebut-2-en-4-olide + Cl- in the cytosol. rxn06910 (EC 5.5.1.7), no gene assigned.
- Cl- + trans-2-Chlorodienelactone ⇌ 2,5-Dichloro-cis,cis-muconate in the cytosol. rxn03693 (EC 5.5.1.7), no gene assigned.
- 2,3,5-Trichloro-cis,cis-muconate ⇌ Cl- + 2,5-Dichloro-carboxymethylenebut-2-en-4-olide in the cytosol. 2-chloro-2,5-dihydro-5-oxofuran-2-acetate lyase (EC 5.5.1.7), no gene assigned.
- 2-Chloro-cis,cis-muconate ⇌ Cl- + trans-4-Carboxymethylenebut-2-en-4-olide in the cytosol. 2-chloro-2,5-dihydro-5-oxofuran-2-acetate lyase (decyclizing) (EC 5.5.1.7), no gene assigned.
- Tetrachloro-cis,cis-muconate ⇌ Cl- + 2,3,5-Trichlorodienelactone in the cytosol. 2,3,5-trichlorodienelactone lyase (decyclizing) (EC 5.5.1.7), no gene assigned.
- 3,5-Dichloro-2-methylmuconolactone ⇌ H+ + Cl- + 3-Chloro-2-methyldienelactone in the cytosol. chloromuconate cycloisomerase (EC 5.5.1.7), no gene assigned.
- 3,5-Dichloro-2-methylmuconate ⇌ Cl- + 2-Chloro-5-methyl-cis-dienelactone in the cytosol. chloromuconate cycloisomerase (EC 5.5.1.7), no gene assigned.
- 4-Methylmuconolactone ⇌ H+ + 3-Methyl-cis,cis-muconate in the cytosol. 4-Methylmuconolactone lyase (decyclizing) (EC 5.5.1.7), no gene assigned.
- H+ + 2-Fluoro-cis,cis-muconate → 5-Fluoromuconolactone in the cytosol. 5-fluoromuconolactone lyase (decyclizing) (EC 5.5.1.7), no gene assigned.
- H+ + 3,5-Dichloro-2-methylmuconate ⇌ 3,5-Dichloro-2-methylmuconolactone in the cytosol. chloromuconate chloromuconate (EC 5.5.1.7), no gene assigned.